One subsystem of new_model_v2 (LewisLabUCSD/celegans_reconciliation), a genome-scale metabolic model of an organism or community that the file does not name: 7 reactions and 18 genes.

1. RXN_8635_c, EC 1.11.1.7
   Hydrogen peroxide → 2 H2O + betanidin + betanidin quinone  (cytosol)
   Genes: (K09C8.5) or (T22E5.6) or (F47B8.10) or (F09F3.5) or (ZK994.3) or (R08F11.7) or (Y45G12C.9) or (C13B7.4) or (C46A5.4) or (T06D8.10) or (F49E12.1) or (ZK430.8) or (T13B5.3) or (K10B4.1)
   Note: proteins: K09C8.5, T22E5.6, F47B8.10, F09F3.5, ZK994.3, R08F11.7, Y45G12C.9, C13B7.4, C46A5.4, T06D8.10, F49E12.1, ZK430.8, T13B5.3, K10B4.1

2. RXN_8635_m, EC 1.11.1.7
   Hydrogen peroxide → 2 H2O + betanidin + betanidin quinone  (mitochondrion)
   Genes: (T06D8.10) or (ZK430.8) or (Y54E10BR.6)
   Note: proteins: T06D8.10, ZK430.8, Y54E10BR.6

3. RXN_8635_n, EC 1.11.1.7
   Hydrogen peroxide → 2 H2O + betanidin + betanidin quinone  (nucleus)
   Genes: (R08F11.7) or (C46A5.4)
   Note: proteins: R08F11.7, C46A5.4

4. RXN909_321_c
   proton + Nicotinamide adenine dinucleotide phosphate - reduced + O2 → Hydrogen peroxide + Nicotinamide adenine dinucleotide phosphate  (cytosol)
   Genes: (F56C11.1) or (F53G12.3)
   Note: proteins: F56C11.1, F53G12.3

5. Peroxidase, EC 1.11.1.7
   Hydrogen peroxide + reduced electron acceptor ⇌ 2 H2O + oxidized electron acceptor  (mitochondrion)
   Genes: (T06D8.10) or (ZK430.8) or (Y54E10BR.6)
   Note: proteins: T06D8.10, ZK430.8, Y54E10BR.6

6. Peroxidase, EC 1.11.1.7
   Hydrogen peroxide + reduced electron acceptor ⇌ 2 H2O + oxidized electron acceptor  (nucleus)
   Genes: (F32A5.2) or (R08F11.7) or (C46A5.4)
   Note: proteins: MONOMER909-3615, R08F11.7, C46A5.4

7. Peroxidase, EC 1.11.1.7
   Hydrogen peroxide + reduced electron acceptor ⇌ 2 H2O + oxidized electron acceptor  (cytosol)
   Genes: (F32A5.2) or (K09C8.5) or (T22E5.6) or (F47B8.10) or (F09F3.5) or (ZK994.3) or (R08F11.7) or (Y45G12C.9) or (C13B7.4) or (C46A5.4) or (T06D8.10) or (F49E12.1) or (ZK430.8) or (T13B5.3) or (K10B4.1)
   Note: proteins: MONOMER909-3615, K09C8.5, T22E5.6, F47B8.10, F09F3.5, ZK994.3, R08F11.7, Y45G12C.9, C13B7.4, C46A5.4, T06D8.10, F49E12.1, ZK430.8, T13B5.3, K10B4.1

Genes: K09C8.5, T22E5.6, F47B8.10, F09F3.5, ZK994.3, R08F11.7, Y45G12C.9, C13B7.4, C46A5.4, T06D8.10, F49E12.1, ZK430.8, T13B5.3, K10B4.1, Y54E10BR.6, F56C11.1, F53G12.3, F32A5.2

Subsystem: oxidization of an electron acceptor